GCA_001729785.1 (dienerlab/2026_strain_course): L-lysine biosynthesis II
Organism: an organism or community that the file does not name
8 reactions and 10 genes.

1. ATP:L-aspartate 4-phosphotransferase, EC 2.7.2.4
   ATP + L-Aspartate ⇌ ADP + 4-Phospho-L-aspartate  (cytosol)
   Genes: CP017183_1_272 or CP017183_1_4194 or CP017183_1_638

2. L-Aspartate-4-semialdehyde:NADP+ oxidoreductase (phosphorylating), EC 1.2.1.11
   Phosphate + NADP + L-Aspartate4-semialdehyde ⇌ H+ + NADPH + 4-Phospho-L-aspartate  (cytosol)
   Genes: CP017183_1_3003 or CP017183_1_4015

3. L-Aspartate-4-semialdehyde hydro-lyase (adding pyruvate and cyclizing), EC 4.3.3.7
   Pyruvate + L-Aspartate4-semialdehyde → H2O + H+ + (2S,4S)-4-Hydroxy-2,3,4,5-tetrahydrodipicolinate  (cytosol)
   Genes: CP017183_1_3080

4. 2,3,4,5-Tetrahydrodipicolinate:NAD+ oxidoreductase, EC 1.17.1.8
   H+ + NADH + (2S,4S)-4-Hydroxy-2,3,4,5-tetrahydrodipicolinate → H2O + NAD + tetrahydrodipicolinate  (cytosol)
   Genes: CP017183_1_658

5. 2,3,4,5-Tetrahydrodipicolinate:NADP+ oxidoreductase, EC 1.17.1.8
   H+ + NADPH + (2S,4S)-4-Hydroxy-2,3,4,5-tetrahydrodipicolinate → H2O + NADP + tetrahydrodipicolinate  (cytosol)
   Genes: CP017183_1_658

6. N6-Acetyl-LL-2,6-diaminoheptanedioate amidohydrolase, EC 3.5.1.47
   H2O + N-acetyl-LL-2,6-diaminopimelate → Acetate + LL-2,6-Diaminopimelate  (cytosol)
   Genes: CP017183_1_2255

7. LL-2,6-Diaminoheptanedioate 2-epimerase, EC 5.1.1.7
   LL-2,6-Diaminopimelate ⇌ meso-2,6-Diaminopimelate  (cytosol)
   Genes: CP017183_1_181

8. meso-2,6-diaminoheptanedioate carboxy-lyase (L-lysine-forming), EC 4.1.1.20
   H+ + meso-2,6-Diaminopimelate → CO2 + L-Lysine  (cytosol)
   Genes: CP017183_1_3483